Cardiolipin Biosynthesis CL(a-13:0/i-17:0/a-21:0/a-17:0) (SMP0046943, PW047849)

Organism: Homo sapiens
Category: Disease

Summary
Cardiolipin (CL) is an important component of the inner mitochondrial membrane where it constitutes about 20% of the total lipid composition. It is essential for the optimal function of numerous enzymes that are involved in mitochondrial energy metabolism. (Wikipedia) Cardiolipin biosynthesis occurs mainly in the mitochondria, but there also exists an alternative synthesis route for CDP-diacylglycerol that takes place in the endoplasmic reticulum. This second route may supplement this pathway. All membrane-localized enzymes are coloured dark green in the image. First, dihydroxyacetone phosphate (or glycerone phosphate) from glycolysis is used by the cytosolic enzyme glycerol-3-phosphate dehydrogenase [NAD(+)] to synthesize sn-glycerol 3-phosphate. Second, the mitochondrial outer membrane enzyme glycerol-3-phosphate acyltransferase esterifies an acyl-group to the sn-1 position of sn-glycerol 3-phosphate to form 1-acyl-sn-glycerol 3-phosphate (lysophosphatidic acid or LPA). Third, the enzyme 1-acyl-sn-glycerol-3-phosphate acyltransferase converts LPA into phosphatidic acid (PA or 1,2-diacyl-sn-glycerol 3-phosphate) by esterifying an acyl-group to the sn-2 position of the glycerol backbone. PA is then transferred to the inner mitochondrial membrane to continue cardiolipin synthesis. Fourth, magnesium-dependent phosphatidate cytidylyltransferase catalyzes the conversion of PA into CDP-diacylglycerol. Fifth, CDP-diacylglycerol--glycerol-3-phosphate 3-phosphatidyltransferase synthesizes phosphatidylglycerophosphate (PGP). Sixth, phosphatidylglycerophosphatase and protein-tyrosine phosphatase dephosphorylates PGP to form phosphatidylglycerol (PG). Last, cardiolipin synthase catalyzes the synthesis of cardiolipin by transferring a phosphatidyl group from a second CDP-diacylglycerol to PG. It requires a divalent metal cation cofactor. Newly synthesized cardiolipins undergo remodeling, a process carried out by the enzyme tafazzin. A mutated tafazzin gene disrupts this post-synthetic remodeling and causes Barth syndrome (BTHS), an X-linked human disease (PMID: 16973164). BTHS patients seem to lack acyl specificity and consequently, many potential cardiolipin species can exist (PMID: 16226238).

Steps
1. NADH + Dihydroxyacetone phosphate + Hydrogen Ion => NAD + Glycerol 3-phosphate; catalyst: Glycerol-3-phosphate dehydrogenase [NAD(+)], cytoplasmic (GPD1)
2. Anteisotridecanoyl-CoA + Glycerol 3-phosphate => Coenzyme A + LPA(a-13:0/0:0); catalyst: Glycerol-3-phosphate acyltransferase 1, mitochondrial (GPAM)
3. Isoheptadecanoyl-CoA + LPA(a-13:0/0:0) => Coenzyme A + PA(a-13:0/i-17:0); catalyst: 1-acyl-sn-glycerol-3-phosphate acyltransferase epsilon (AGPAT5)
4. Cytidine triphosphate + PA(a-13:0/i-17:0) => CDP-DG(a-13:0/i-17:0) + Pyrophosphate; catalyst: Phosphatidate cytidylyltransferase 2 (CDS2); EC 2.7.7.41
5. CDP-DG(a-13:0/i-17:0) + Glycerol 3-phosphate => Cytidine monophosphate + PGP(a-13:0/i-17:0); catalyst: CDP-diacylglycerol--glycerol-3-phosphate 3-phosphatidyltransferase, mitochondrial (PGS1); EC 2.7.8.5
6. Water + PGP(a-13:0/i-17:0) => Phosphate + PG(a-13:0/i-17:0); catalyst: Phosphatidylglycerophosphatase and protein-tyrosine phosphatase 1 (PTPMT1)
7. CDP-DG(a-21:0/a-17:0) + PG(a-13:0/i-17:0) => Cytidine monophosphate + CL(a-13:0/i-17:0/a-21:0/a-17:0); catalyst: Cardiolipin synthase (CRLS1)

Linked pathways
Glycolysis via Dihydroxyacetone phosphate

Proteins
Phosphatidate cytidylyltransferase 2 (CDS2, O95674); Cardiolipin synthase (CRLS1, Q9UJA2); CDP-diacylglycerol--glycerol-3-phosphate 3-phosphatidyltransferase, mitochondrial (PGS1, Q32NB8); Glycerol-3-phosphate acyltransferase 1, mitochondrial (GPAM, Q9HCL2); Glycerol-3-phosphate dehydrogenase [NAD(+)], cytoplasmic (GPD1, P21695); Phosphatidylglycerophosphatase and protein-tyrosine phosphatase 1 (PTPMT1, Q8WUK0); 1-acyl-sn-glycerol-3-phosphate acyltransferase epsilon (AGPAT5, Q9NUQ2)

Metabolites
Anteisotridecanoyl-CoA; CDP-DG(a-13:0/i-17:0); CDP-DG(a-21:0/a-17:0); CL(a-13:0/i-17:0/a-21:0/a-17:0); Coenzyme A; Cytidine monophosphate; Cytidine triphosphate; Dihydroxyacetone phosphate; Glycerol 3-phosphate; Hydrogen Ion; Isoheptadecanoyl-CoA; LPA(a-13:0/0:0); NAD; NADH; PA(a-13:0/i-17:0); PG(a-13:0/i-17:0); PGP(a-13:0/i-17:0); Phosphate; Pyrophosphate; Water

References
PMID 16678169, PMID 21173190, PMID 22409430, PMID 18238778, PMID 16460752, PMID 24549054, PMID 7772607, PMID 14702039, PMID 17974005